One subsystem of CHCC10675 (Chrats-Melkonian/mi_cheese), a genome-scale metabolic model of an organism or community that the file does not name: 99 reactions and 54 genes.
The model file names no subsystems; reactions are grouped by the subsystem or pathway that their identifiers have in BiGG, VMH, KEGG or MetaCyc, so a group may be only a fragment of its pathway.

1. 1,2 diacylglycerol transport via flipping (periplasm to cytoplasm, n-C16:1)
   1,2-Diacyl-sn-glycerol (dihexadec-9-enoyl, n-C16:1) [periplasm] => 1,2-Diacyl-sn-glycerol (dihexadec-9-enoyl, n-C16:1) [cytosol]

2. 1,4-alpha-D-glucan transport via ABC system (periplasm)
   ATP [cytosol] + H2O [cytosol] + 1,4-alpha-D-glucan [periplasm] => 1,4-alpha-D-glucan [cytosol] + ADP [cytosol] + H+ [cytosol] + Phosphate [cytosol]

3. 2-Acyl-sn-glycero-3-phosphatidate (n-C12:0) transporter via facilitated diffusion (periplasm)
   2-dodecanoyl-sn-glycerol 3-phosphate [periplasm] => 2-dodecanoyl-sn-glycerol 3-phosphate [cytosol]

4. 2-Acyl-sn-glycero-3-phosphatidate (n-C14:0) transporter via facilitated diffusion (periplasm)
   2-tetradecanoyl-sn-glycerol 3-phosphate [periplasm] => 2-tetradecanoyl-sn-glycerol 3-phosphate [cytosol]

5. 2-Acyl-sn-glycero-3-phosphatidate (n-C16:0) transporter via facilitated diffusion (periplasm)
   2-hexadecanoyl-sn-glycerol 3-phosphate [periplasm] => 2-hexadecanoyl-sn-glycerol 3-phosphate [cytosol]

6. 2-Acyl-sn-glycero-3-phosphatidate (n-C16:1) transporter via facilitated diffusion (periplasm)
   2-hexadec-9-enoyl-sn-glycerol 3-phosphate [periplasm] => 2-hexadec-9-enoyl-sn-glycerol 3-phosphate [cytosol]

7. 2-Acyl-sn-glycero-3-phosphatidate (n-C18:0) transporter via facilitated diffusion (periplasm)
   2-octadecanoyl-sn-glycerol 3-phosphate [periplasm] => 2-octadecanoyl-sn-glycerol 3-phosphate [cytosol]

8. 2-Acyl-sn-glycero-3-phosphatidate (n-C18:1) transporter via facilitated diffusion (periplasm)
   2-octadec-11-enoyl-sn-glycerol 3-phosphate [periplasm] => 2-octadec-11-enoyl-sn-glycerol 3-phosphate [cytosol]

9. 2-Acyl-sn-glycero-3-phosphoethanolamine (n-C12:0) transporter via facilitated diffusion (periplasm)
   2-Acyl-sn-glycero-3-phosphoethanolamine (n-C12:0) [periplasm] => 2-Acyl-sn-glycero-3-phosphoethanolamine (n-C12:0) [cytosol]

10. 2-Acyl-sn-glycero-3-phosphoethanolamine (n-C14:0) transporter via facilitated diffusion (periplasm)
   2-Acyl-sn-glycero-3-phosphoethanolamine (n-C14:0) [periplasm] => 2-Acyl-sn-glycero-3-phosphoethanolamine (n-C14:0) [cytosol]

11. 2-Acyl-sn-glycero-3-phosphoethanolamine (n-C14:1) transporter via facilitated diffusion (periplasm)
   2-Acyl-sn-glycero-3-phosphoethanolamine (n-C14:1) [periplasm] => 2-Acyl-sn-glycero-3-phosphoethanolamine (n-C14:1) [cytosol]

12. 2-Acyl-sn-glycero-3-phosphoethanolamine (n-C16:0) transporter via facilitated diffusion (periplasm)
   2-Acyl-sn-glycero-3-phosphoethanolamine (n-C16:0) [periplasm] => 2-Acyl-sn-glycero-3-phosphoethanolamine (n-C16:0) [cytosol]

13. 2-Acyl-sn-glycero-3-phosphoethanolamine (n-C18:0) transporter via facilitated diffusion (periplasm)
   2-Acyl-sn-glycero-3-phosphoethanolamine (n-C18:0) [periplasm] => 2-Acyl-sn-glycero-3-phosphoethanolamine (n-C18:0) [cytosol]

14. D Glycerate 2 phosphate phosphate antiporter periplasm
   Phosphate [cytosol] + D-Glycerate 2-phosphate [periplasm] => D-Glycerate 2-phosphate [cytosol] + Phosphate [periplasm]
   Genes: CHCC10675_ID_27_82

15. 3 Phospho D glycerate phosphate antiporter periplasm
   Phosphate [cytosol] + 3-Phospho-D-glycerate [periplasm] => 3-Phospho-D-glycerate [cytosol] + Phosphate [periplasm]
   Genes: CHCC10675_ID_27_82

16. 4 hydroxyphenylacetate transport in via proton symport periplasm
   H+ [periplasm] + 4-Hydroxyphenylacetate [periplasm] => H+ [cytosol] + 4-Hydroxyphenylacetate [cytosol]
   Genes: CHCC10675_ID_11_94

17. Adenine transport via proton symport (reversible) (periplasm)
   Adenine [periplasm] + H+ [periplasm] <=> Adenine [cytosol] + H+ [cytosol]
   Genes: CHCC10675_ID_56_5

18. L-alanine transport via ABC system (periplasm)
   ATP [cytosol] + H2O [cytosol] + L-Alanine [periplasm] => ADP [cytosol] + L-Alanine [cytosol] + H+ [cytosol] + Phosphate [cytosol]
   Genes: CHCC10675_ID_39_20

19. L-alanine transport in via proton symport (periplasm)
   L-Alanine [periplasm] + H+ [periplasm] => L-Alanine [cytosol] + H+ [cytosol]
   Genes: CHCC10675_ID_16_14

20. L-arginine transport via ABC system (periplasm), EC 3.6.3.21
   ATP [cytosol] + H2O [cytosol] + L-Arginine [periplasm] => ADP [cytosol] + L-Arginine [cytosol] + H+ [cytosol] + Phosphate [cytosol]
   Genes: CHCC10675_ID_31_8 or CHCC10675_ID_32_13 or CHCC10675_ID_55_3

21. Arginine/ornithine antiporter (periplasm)
   Ornithine [cytosol] + L-Arginine [periplasm] <=> L-Arginine [cytosol] + Ornithine [periplasm]
   Genes: CHCC10675_ID_22_115

22. Ornithine transport via ABC system (periplasm), EC 3.6.3.21
   ATP [cytosol] + H2O [cytosol] + Ornithine [periplasm] => ADP [cytosol] + H+ [cytosol] + Ornithine [cytosol] + Phosphate [cytosol]
   Genes: CHCC10675_ID_31_8 or CHCC10675_ID_32_13

23. L-aspartate transport via ABC system (periplasm), EC 3.6.3.21
   ATP [cytosol] + H2O [cytosol] + L-Aspartate [periplasm] => ADP [cytosol] + L-Aspartate [cytosol] + H+ [cytosol] + Phosphate [cytosol]
   Genes: CHCC10675_ID_22_77 or CHCC10675_ID_67_8

24. Beta-alanine transport in via proton symport (periplasm)
   Beta-Alanine [periplasm] + H+ [periplasm] => Beta-Alanine [cytosol] + H+ [cytosol]
   Genes: CHCC10675_ID_16_14

25. Butanol transport via proton symport (periplasm)
   H+ [periplasm] + Butanol [periplasm] <=> H+ [cytosol] + Butanol [cytosol]

26. Cadmium (Cd+2) transport out via proton antiport (periplasm)
   Cadmium [cytosol] + H+ [periplasm] + Potassium [periplasm] => H+ [cytosol] + Potassium [cytosol] + Cadmium [periplasm]
   Genes: CHCC10675_ID_16_84

27. L-Cysteinylglycine (Cys-Gly) transport via ABC system (periplasm)
   ATP [cytosol] + H2O [cytosol] + Cys-Gly [periplasm] => ADP [cytosol] + Cys-Gly [cytosol] + H+ [cytosol] + Phosphate [cytosol]
   Genes: CHCC10675_ID_17_4 and CHCC10675_ID_17_5

28. Cobalt transport out via proton antiporter (periplasm)
   Co2+ [cytosol] + H+ [periplasm] + Potassium [periplasm] => H+ [cytosol] + Potassium [cytosol] + Co2+ [periplasm]
   Genes: CHCC10675_ID_16_84

29. L-carnitine transport via ABC system (periplasm)
   ATP [cytosol] + H2O [cytosol] + L-Carnitine [periplasm] => ADP [cytosol] + L-Carnitine [cytosol] + H+ [cytosol] + Phosphate [cytosol]
   Genes: CHCC10675_ID_2_44

30. L-carnitine outward transport (H+ antiport)
   L-Carnitine [periplasm] + H+ [periplasm] <=> L-Carnitine [cytosol] + H+ [cytosol]

31. D-alanine transport in via proton symport (periplasm)
   D-Alanine [periplasm] + H+ [periplasm] => D-Alanine [cytosol] + H+ [cytosol]
   Genes: CHCC10675_ID_16_14

32. D-arabinose transport via proton antiport (periplasm)
   H+ [periplasm] + D Arabinose [cytosol] => H+ [cytosol] + D Arabinose [periplasm]
   Genes: CHCC10675_ID_16_38 or CHCC10675_ID_29_60

33. D-serine transport in via proton symport (periplasm)
   H+ [periplasm] + D-Serine [periplasm] => H+ [cytosol] + D-Serine [cytosol]
   Genes: CHCC10675_ID_16_14

34. Iron (III) transport via ABC system (GTP) (periplasm)
   GTP [cytosol] + H2O [cytosol] + Fe3+ [periplasm] => Fe3+ [cytosol] + GDP [cytosol] + H+ [cytosol] + Phosphate [cytosol]
   Genes: CHCC10675_ID_16_18

35. Enterochelin transport2 via ABC system periplasm
   ATP [cytosol] + Enterochelin [cytosol] + H2O [cytosol] => ADP [cytosol] + H+ [cytosol] + Phosphate [cytosol] + Enterochelin [periplasm]
   Genes: CHCC10675_ID_45_21

36. D-fructuronate transport via proton symport, reversible (periplasm)
   D-Fructuronate [periplasm] + H+ [periplasm] <=> D-Fructuronate [cytosol] + H+ [cytosol]

37. D-galactose transport via ABC system (periplasm), EC 3.6.3.17
   ATP [cytosol] + H2O [cytosol] + D-Galactose [periplasm] => ADP [cytosol] + D-Galactose [cytosol] + H+ [cytosol] + Phosphate [cytosol]
   Genes: CHCC10675_ID_28_20 or CHCC10675_ID_49_21 or (CHCC10675_ID_28_20 and CHCC10675_ID_49_21)

38. D-gluconate transport via proton symport, reversible (periplasm)
   D-Gluconate [periplasm] + H+ [periplasm] <=> D-Gluconate [cytosol] + H+ [cytosol]

39. L-glutamate transport via ABC system (periplasm), EC 3.6.3.21
   ATP [cytosol] + H2O [cytosol] + L-Glutamate [periplasm] => ADP [cytosol] + L-Glutamate [cytosol] + H+ [cytosol] + Phosphate [cytosol]
   Genes: CHCC10675_ID_22_77 or CHCC10675_ID_67_8

40. 4-aminobutyrate/glutamate antiport (periplasm)
   4-Aminobutanoate [cytosol] + L-Glutamate [periplasm] <=> L-Glutamate [cytosol] + 4-Aminobutanoate [periplasm]
   Genes: CHCC10675_ID_45_39

41. Glycine transport in via proton symport (periplasm)
   Glycine [periplasm] + H+ [periplasm] => Glycine [cytosol] + H+ [cytosol]
   Genes: CHCC10675_ID_16_14

42. H2O transport via diffusion (periplasm)
   H2O [periplasm] <=> H2O [cytosol]
   Genes: none (spontaneous)

43. Hexanoate transport via proton symport, reversible (periplasm)
   H+ [periplasm] + Hexanoate (n-C6:0) [periplasm] <=> H+ [cytosol] + Hexanoate (n-C6:0) [cytosol]

44. L-histidine transport via ABC system (periplasm), EC 3.6.3.21
   ATP [cytosol] + H2O [cytosol] + L-Histidine [periplasm] => ADP [cytosol] + H+ [cytosol] + L-Histidine [cytosol] + Phosphate [cytosol]
   Genes: CHCC10675_ID_31_8 or CHCC10675_ID_32_13 or CHCC10675_ID_39_20 or CHCC10675_ID_55_3

45. L-histidine reversible transport via proton symport (periplasm)
   H+ [periplasm] + L-Histidine [periplasm] <=> H+ [cytosol] + L-Histidine [cytosol]
   Genes: CHCC10675_ID_39_16

46. L-isoleucine transport via ABC system (periplasm)
   ATP [cytosol] + H2O [cytosol] + L-Isoleucine [periplasm] => ADP [cytosol] + H+ [cytosol] + L-Isoleucine [cytosol] + Phosphate [cytosol]
   Genes: CHCC10675_ID_39_20

47. Lactose transport via proton aniport (periplasm)
   Lactose [cytosol] + H+ [periplasm] => H+ [cytosol] + Lactose [periplasm]
   Genes: CHCC10675_ID_16_38

48. L-leucine transport via ABC system (periplasm)
   ATP [cytosol] + H2O [cytosol] + L-Leucine [periplasm] => ADP [cytosol] + H+ [cytosol] + L-Leucine [cytosol] + Phosphate [cytosol]
   Genes: CHCC10675_ID_39_20

49. L-lysine transport via ABC system (periplasm), EC 3.6.3.21
   ATP [cytosol] + H2O [cytosol] + L-Lysine [periplasm] => ADP [cytosol] + H+ [cytosol] + L-Lysine [cytosol] + Phosphate [cytosol]
   Genes: CHCC10675_ID_31_8 or CHCC10675_ID_32_13 or CHCC10675_ID_55_3

50. L-lysine transport in via proton symport (periplasm)
   H+ [periplasm] + L-Lysine [periplasm] => H+ [cytosol] + L-Lysine [cytosol]
   Genes: CHCC10675_ID_16_3 or CHCC10675_ID_59_1

51. Nickel transport out via antiport (periplasm)
   Nickel [cytosol] + H+ [periplasm] + Potassium [periplasm] => H+ [cytosol] + Potassium [cytosol] + Nickel [periplasm]
   Genes: CHCC10675_ID_16_84

52. Phosphatidate transport via ABC system (n-C12:0, periplasm)
   ATP [cytosol] + H2O [cytosol] + 1,2-didodecanoyl-sn-glycerol 3-phosphate [cytosol] => ADP [cytosol] + H+ [cytosol] + Phosphate [cytosol] + 1,2-didodecanoyl-sn-glycerol 3-phosphate [periplasm]
   Genes: CHCC10675_ID_16_131

53. Phosphatidate transport via ABC system (n-C14:0, periplasm)
   ATP [cytosol] + H2O [cytosol] + 1,2-ditetradecanoyl-sn-glycerol 3-phosphate [cytosol] => ADP [cytosol] + H+ [cytosol] + Phosphate [cytosol] + 1,2-ditetradecanoyl-sn-glycerol 3-phosphate [periplasm]
   Genes: CHCC10675_ID_16_131

54. Phosphatidate transport via ABC system (n-C16:0, periplasm)
   ATP [cytosol] + H2O [cytosol] + 1,2-dihexadecanoyl-sn-glycerol 3-phosphate [cytosol] => ADP [cytosol] + H+ [cytosol] + Phosphate [cytosol] + 1,2-dihexadecanoyl-sn-glycerol 3-phosphate [periplasm]
   Genes: CHCC10675_ID_16_131

55. Phosphatidate transport via ABC system (n-C16:1, periplasm)
   ATP [cytosol] + H2O [cytosol] + 1,2-dihexadec-9-enoyl-sn-glycerol 3-phosphate [cytosol] => ADP [cytosol] + H+ [cytosol] + Phosphate [cytosol] + 1,2-dihexadec-9-enoyl-sn-glycerol 3-phosphate [periplasm]
   Genes: CHCC10675_ID_16_131

56. Phosphatidate transport via ABC system (n-C18:0, periplasm)
   ATP [cytosol] + H2O [cytosol] + 1,2-dioctadecanoyl-sn-glycerol 3-phosphate [cytosol] => ADP [cytosol] + H+ [cytosol] + Phosphate [cytosol] + 1,2-dioctadecanoyl-sn-glycerol 3-phosphate [periplasm]
   Genes: CHCC10675_ID_16_131

57. Phosphatidate transport via ABC system (n-C18:1, periplasm)
   ATP [cytosol] + H2O [cytosol] + 1,2-dioctadec-11-enoyl-sn-glycerol 3-phosphate [cytosol] => ADP [cytosol] + H+ [cytosol] + Phosphate [cytosol] + 1,2-dioctadec-11-enoyl-sn-glycerol 3-phosphate [periplasm]
   Genes: CHCC10675_ID_16_131

58. Phenylacetic acid transport via sodium symport MSF
   Sodium [periplasm] + Phenylacetic acid [periplasm] <=> Sodium [cytosol] + Phenylacetic acid [cytosol]

59. Phosphatidylethanolamine transport via ABC system (n-C12:0, periplasm)
   ATP [cytosol] + H2O [cytosol] + Phosphatidylethanolamine (didodecanoyl, n-C12:0) [cytosol] => ADP [cytosol] + H+ [cytosol] + Phosphate [cytosol] + Phosphatidylethanolamine (didodecanoyl, n-C12:0) [periplasm]
   Genes: CHCC10675_ID_16_131

60. Phosphatidylethanolamine transport via ABC system (n-C14:0, periplasm)
   ATP [cytosol] + H2O [cytosol] + Phosphatidylethanolamine (ditetradecanoyl, n-C14:0) [cytosol] => ADP [cytosol] + H+ [cytosol] + Phosphate [cytosol] + Phosphatidylethanolamine (ditetradecanoyl, n-C14:0) [periplasm]
   Genes: CHCC10675_ID_16_131

61. Phosphatidylethanolamine transport via ABC system (n-C14:1, periplasm)
   ATP [cytosol] + H2O [cytosol] + Phosphatidylethanolamine (ditetradec-7-enoyl, n-C14:1) [cytosol] => ADP [cytosol] + H+ [cytosol] + Phosphate [cytosol] + Phosphatidylethanolamine (ditetradec-7-enoyl, n-C14:1) [periplasm]
   Genes: CHCC10675_ID_16_131

62. Phosphatidylethanolamine transport via ABC system (n-C16:0, periplasm)
   ATP [cytosol] + H2O [cytosol] + Phosphatidylethanolamine (dihexadecanoyl, n-C16:0) [cytosol] => ADP [cytosol] + H+ [cytosol] + Phosphate [cytosol] + Phosphatidylethanolamine (dihexadecanoyl, n-C16:0) [periplasm]
   Genes: CHCC10675_ID_16_131

63. Phosphatidylethanolamine transport via ABC system (n-C18:0, periplasm)
   ATP [cytosol] + H2O [cytosol] + Phosphatidylethanolamine (dioctadecanoyl, n-C18:0) [cytosol] => ADP [cytosol] + H+ [cytosol] + Phosphate [cytosol] + Phosphatidylethanolamine (dioctadecanoyl, n-C18:0) [periplasm]
   Genes: CHCC10675_ID_16_131

64. Phosphatidylethanolamine transport via ABC system (n-C18:1, periplasm)
   ATP [cytosol] + H2O [cytosol] + Phosphatidylethanolamine (dioctadec-11-enoyl, n-C18:1) [cytosol] => ADP [cytosol] + H+ [cytosol] + Phosphate [cytosol] + Phosphatidylethanolamine (dioctadec-11-enoyl, n-C18:1) [periplasm]
   Genes: CHCC10675_ID_16_131

65. Phosphoenolpyruvate phosphate antiporter periplasm
   Phosphate [cytosol] + Phosphoenolpyruvate [periplasm] => Phosphoenolpyruvate [cytosol] + Phosphate [periplasm]
   Genes: CHCC10675_ID_27_82

66. N-acetylmuramate transport via PEP:Pyr PTS (periplasm)
   Phosphoenolpyruvate [cytosol] + N-Acetylmuramate [periplasm] => N-acetylmuramate 6-phosphate [cytosol] + Pyruvate [cytosol]

67. Cellobiose transport via PEPPyr PTS
   Phosphoenolpyruvate [cytosol] + Cellobiose [extracellular space] => Pyruvate [cytosol] + 6pgg c [cytosol]
   Genes: (CHCC10675_ID_10_45 and CHCC10675_ID_32_101 and CHCC10675_ID_32_102) or (CHCC10675_ID_10_41 and CHCC10675_ID_10_42 and CHCC10675_ID_10_45 and CHCC10675_ID_32_101 and CHCC10675_ID_32_102)

68. Fructose transport via PEP:Pyr PTS (f6p generating) (periplasm)
   Phosphoenolpyruvate [cytosol] + D-Fructose [periplasm] => D-Fructose 6-phosphate [cytosol] + Pyruvate [cytosol]
   Genes: (CHCC10675_ID_58_20 and CHCC10675_ID_58_21) or (CHCC10675_ID_58_20 and CHCC10675_ID_58_21 and CHCC10675_ID_58_22)

69. D-glucose transport via PEP:Pyr PTS (periplasm)
   Phosphoenolpyruvate [cytosol] + D-Glucose [periplasm] => D-Glucose 6-phosphate [cytosol] + Pyruvate [cytosol]
   Genes: (CHCC10675_ID_58_20 and CHCC10675_ID_58_21) or (CHCC10675_ID_58_20 and CHCC10675_ID_58_21 and CHCC10675_ID_58_22)

70. Mannitol transport via PEP:Pyr PTS (periplasm)
   Phosphoenolpyruvate [cytosol] + D-Mannitol [periplasm] => D-Mannitol 1-phosphate [cytosol] + Pyruvate [cytosol]
   Genes: CHCC10675_ID_32_25

71. Salicin transport via PEPPyr  periplasm
   Phosphoenolpyruvate [cytosol] + Salicin [periplasm] => Pyruvate [cytosol] + Salicin 6-phosphate [cytosol]
   Genes: CHCC10675_ID_32_149 or (CHCC10675_ID_32_149 and CHCC10675_ID_80_6)

72. Phosphatidylglycerophosphate transport via ABC system (n-C16:0, periplasm)
   ATP [cytosol] + H2O [cytosol] + Phosphatidylglycerophosphate (dihexadecanoyl, n-C16:0) [cytosol] => ADP [cytosol] + H+ [cytosol] + Phosphate [cytosol] + Phosphatidylglycerophosphate (dihexadecanoyl, n-C16:0) [periplasm]
   Genes: CHCC10675_ID_16_131

73. L-phenylalanine reversible transport via proton symport (periplasm)
   H+ [periplasm] + L-Phenylalanine [periplasm] <=> H+ [cytosol] + L-Phenylalanine [cytosol]
   Genes: CHCC10675_ID_39_16

74. L-proline transport via ABC system (periplasm)
   ATP [cytosol] + H2O [cytosol] + L-Proline [periplasm] => ADP [cytosol] + H+ [cytosol] + Phosphate [cytosol] + L-Proline [cytosol]
   Genes: CHCC10675_ID_2_44 or CHCC10675_ID_39_20

75. L-proline reversible transport via proton symport (periplasm)
   H+ [periplasm] + L-Proline [periplasm] <=> H+ [cytosol] + L-Proline [cytosol]
   Genes: CHCC10675_ID_18_13

76. Putrescine transport via ABC system (periplasm), EC 3.6.3.31
   ATP [cytosol] + H2O [cytosol] + Putrescine [periplasm] => ADP [cytosol] + H+ [cytosol] + Phosphate [cytosol] + Putrescine [cytosol]
   Genes: CHCC10675_ID_32_12

77. D-ribose transport via ABC system (periplasm), EC 3.6.3.17
   ATP [cytosol] + H2O [cytosol] + D-Ribose [periplasm] => ADP [cytosol] + H+ [cytosol] + Phosphate [cytosol] + D-Ribose [cytosol]
   Genes: CHCC10675_ID_28_19 or CHCC10675_ID_28_20 or CHCC10675_ID_49_21 or (CHCC10675_ID_28_20 and CHCC10675_ID_49_21) or (CHCC10675_ID_28_19 and CHCC10675_ID_29_50 and CHCC10675_ID_29_52)

78. Salmochelin S4 transport via ABC system periplasm
   ATP [cytosol] + H2O [cytosol] + Salmochelin-S4 [cytosol] => ADP [cytosol] + H+ [cytosol] + Phosphate [cytosol] + Salmochelin-S4 [periplasm]
   Genes: CHCC10675_ID_45_21

79. L-serine reversible transport via proton symport (periplasm)
   H+ [periplasm] + L-Serine [periplasm] <=> H+ [cytosol] + L-Serine [cytosol]

80. Sulfite transport via ABC system (periplasm)
   ATP [cytosol] + H2O [cytosol] + Sulfite [periplasm] => ADP [cytosol] + H+ [cytosol] + Phosphate [cytosol] + Sulfite [cytosol]
   Genes: CHCC10675_ID_85_4

81. Spermidine transport out via proton antiport (periplasm)
   Spermidine [cytosol] + H+ [periplasm] => H+ [cytosol] + Spermidine [periplasm]
   Genes: CHCC10675_ID_32_106

82. L-tryptophan reversible transport via proton symport (periplasm)
   H+ [periplasm] + L-Tryptophan [periplasm] <=> H+ [cytosol] + L-Tryptophan [cytosol]
   Genes: CHCC10675_ID_39_16

83. L-tyrosine reversible transport via proton symport (periplasm)
   H+ [periplasm] + L-Tyrosine [periplasm] <=> H+ [cytosol] + L-Tyrosine [cytosol]
   Genes: CHCC10675_ID_39_16

84. Urea transport via facilitate diffusion (periplasm)
   Urea [periplasm] <=> Urea [cytosol]

85. L-valine transport via ABC system (periplasm)
   ATP [cytosol] + H2O [cytosol] + L-Valine [periplasm] => ADP [cytosol] + H+ [cytosol] + Phosphate [cytosol] + L-Valine [cytosol]
   Genes: CHCC10675_ID_39_20

86. L-valine reversible transport via proton symport (periplasm)
   H+ [periplasm] + L-Valine [periplasm] <=> H+ [cytosol] + L-Valine [cytosol]
   Genes: CHCC10675_ID_29_25

87. Zinc transport out via antiport (periplasm)
   Zinc [cytosol] + H+ [periplasm] + Potassium [periplasm] => H+ [cytosol] + Potassium [cytosol] + Zinc [periplasm]
   Genes: CHCC10675_ID_16_84

88. L-arabinose transport via proton symport (periplasm)
   L-Arabinose [periplasm] + H+ [periplasm] <=> L-Arabinose [cytosol] + H+ [cytosol]

89. L-arabinose transport via proton antiport (periplasm)
   L-Arabinose [cytosol] + H+ [periplasm] => H+ [cytosol] + L-Arabinose [periplasm]
   Genes: CHCC10675_ID_16_38

90. Chromate transport via ABC system (periplasm)
   ATP [cytosol] + H2O [cytosol] + Chromate [periplasm] => ADP [cytosol] + H+ [cytosol] + Phosphate [cytosol] + Chromate [cytosol]
   Genes: CHCC10675_ID_85_4

91. Chromate transport out via proton antiport (cytoplasm to periplasm)
   H+ [periplasm] + Chromate [cytosol] => H+ [cytosol] + Chromate [periplasm]

92. L-cysteine export via ABC system (cytoplasm to periplasm), EC 3.6.3.21
   ATP [cytosol] + L-Cysteine [cytosol] + H2O [cytosol] => ADP [cytosol] + H+ [cytosol] + Phosphate [cytosol] + L-Cysteine [periplasm]
   Genes: CHCC10675_ID_31_17 or (CHCC10675_ID_31_16 and CHCC10675_ID_31_17)

93. L-cysteine uptake via ABC system (periplasm), EC 3.6.3.21
   ATP [cytosol] + H2O [cytosol] + L-Cysteine [periplasm] => ADP [cytosol] + L-Cysteine [cytosol] + H+ [cytosol] + Phosphate [cytosol]
   Genes: CHCC10675_ID_2_16 and CHCC10675_ID_2_17

94. Iron (II) transport via ABC system (GTP) (periplasm)
   GTP [cytosol] + H2O [cytosol] + Fe2+ [periplasm] => Fe2+ [cytosol] + GDP [cytosol] + H+ [cytosol] + Phosphate [cytosol]
   Genes: CHCC10675_ID_16_18

95. Iron(II) transport out via antiport (periplasm)
   Fe2+ [cytosol] + H+ [periplasm] + Potassium [periplasm] => H+ [cytosol] + Potassium [cytosol] + Fe2+ [periplasm]
   Genes: CHCC10675_ID_16_84

96. Glutathione export via ABC system (cytoplasm to periplasm)
   ATP [cytosol] + Reduced glutathione [cytosol] + H2O [cytosol] => ADP [cytosol] + H+ [cytosol] + Phosphate [cytosol] + Reduced glutathione [periplasm]
   Genes: CHCC10675_ID_31_17 or CHCC10675_ID_45_20 or (CHCC10675_ID_31_16 and CHCC10675_ID_31_17)

97. Reduced glutathione via ABC system (periplasm)
   ATP [cytosol] + H2O [cytosol] + Reduced glutathione [periplasm] => ADP [cytosol] + Reduced glutathione [cytosol] + H+ [cytosol] + Phosphate [cytosol]
   Genes: (CHCC10675_ID_16_21 and CHCC10675_ID_17_3) or (CHCC10675_ID_17_3 and CHCC10675_ID_17_4)

98. Melibiose transport in via symport (periplasm)
   H+ [periplasm] + Melibiose [periplasm] => H+ [cytosol] + Melibiose [cytosol]
   Genes: CHCC10675_ID_22_65 or CHCC10675_ID_29_42

99. Melibiose transport in via antiport (periplasm)
   Melibiose [cytosol] + H+ [periplasm] => H+ [cytosol] + Melibiose [periplasm]
   Genes: CHCC10675_ID_16_38

Subsystem: Transport, Inner Membrane